Pathway: D-Amino acid metabolism - Helicobacter pylori PeCan18
KEGG pathway hca00470
Organism: Helicobacter pylori PeCan18 (Prokaryotes > Bacteria > Campylobacterota > Helicobacter)
Projected from a reference pathway through KEGG orthologs, so not all of it need apply to this organism.
Class: Metabolism > Metabolism of other amino acids

## Reactions
  L-Alanine <=> D-Alanine (R00401, EC 5.1.1.1). Catalysed by alanine racemase: HPPC18_04630.
  D-Alanine => D-Alanyl-D-alanine. ATP + 2 D-Alanine <=> ADP + Orthophosphate + D-Alanyl-D-alanine (R01150, EC 6.3.2.4). Catalysed by D-alanine-D-alanine ligase: ddl (HPPC18_03625).
  D-Glutamate => UDP-N-acetylmuramoyl-L-alanyl-D-glutamate. ATP + UDP-N-acetylmuramoyl-L-alanine + D-Glutamate <=> ADP + Orthophosphate + UDP-N-acetylmuramoyl-L-alanyl-D-glutamate (R02783, EC 6.3.2.9). Catalysed by UDP-N-acetylmuramoylalanine--D-glutamate ligase: murD (HPPC18_02355).
  L-Glutamate <=> D-Glutamate (R00260, EC 5.1.1.3). Catalysed by glutamate racemase: HPPC18_02625.
  D-Phenylalanine => Phenylpyruvate. D-Phenylalanine + H2O + Quinone <=> Phenylpyruvate + Ammonia + Hydroquinone (R01374, EC 1.4.5.1). Catalysed by D-amino-acid dehydrogenase: HPPC18_04640.
  LL-2,6-Diaminoheptanedioate <=> meso-2,6-Diaminoheptanedioate (R02735, EC 5.1.1.7). Catalysed by diaminopimelate epimerase: dapF (HPPC18_02715).
  meso-2,6-Diaminoheptanedioate => L-Lysine. meso-2,6-Diaminoheptanedioate <=> L-Lysine + CO2 (R00451, EC 4.1.1.20). Catalysed by diaminopimelate decarboxylase: HPPC18_01450.
